L-arabinose degradation III in Nostoc punctiforme
Subsystem of Nostoc-punctiforme (paromita98/RECONSTRUCTION-OF-GENOME-SCALE-METABOLIC-MODEL), a genome-scale metabolic model of Nostoc punctiforme. It holds 3 reactions and 5 genes.

1. 2,5-dioxopentanoate:NADP+ 5-oxidoreductase (rxn00196_c0), EC 1.2.1.26
   H2O + NADP + 2,5-Dioxopentanoate <-> 2 H+ + 2-Oxoglutarate + NADPH  (cytosol)
   Genes: NC_010628_1_1438451_1439875 or NC_010628_1_5750450_5749086 or NC_010628_1_6551287_6552795 or NC_010628_1_981508_982773

2. L-Arabinono-1,4-lactone lactonohydrolase (rxn01830_c0), EC 3.1.1.15
   H2O + L-Arabinono-1,4-lactone <-> H+ + L-Arabinonate  (cytosol)

3. L-Arabinonate hydro-lyase (rxn01828_c0), EC 4.2.1.25
   L-Arabinonate -> H2O + 2-Dehydro-3-deoxy-L-pentonate  (cytosol)
   Genes: NC_010628_1_4774024_4772336